TCA cycle I (prokaryotic) in an organism or community that the file does not name
Subsystem of GCA_014131695.1 (dienerlab/2026_strain_course), a genome-scale metabolic model of an organism or community that the file does not name. It holds 15 reactions and 3 genes.

1. citrate hydroxymutase, EC 4.2.1.3
   Citrate <=> Isocitrate  (cytosol)
   Genes: CP036346_1_390
   KEGG R01324; MetaNetX MNXR95384

2. Isocitrate:NADP+ oxidoreductase (decarboxylating), EC 1.1.1.42
   NADP + Isocitrate => CO2 + NADPH + 2-Oxoglutarate  (cytosol)
   Genes: CP036346_1_391
   KEGG R00267; MetaNetX MNXR100781

3. 2-Oxoglutarate dehydrogenase complex, EC 1.8.1.4
   2-Oxoglutarate + NAD + CoA => CO2 + NADH + Succinyl-CoA  (cytosol)
   Genes: CP036346_1_2544
   KEGG R08549; MetaNetX MNXR95655

4. Isocitrate:NADP+ oxidoreductase (decarboxylating), EC 1.1.1.42
   NADP + Isocitrate <=> H+ + NADPH + Oxalosuccinate  (cytosol)
   Genes: CP036346_1_391
   KEGG R01899; MetaNetX MNXR105340

5. oxalosuccinate carboxy-lyase (2-oxoglutarate-forming), EC 1.1.1.42
   H+ + Oxalosuccinate => CO2 + 2-Oxoglutarate  (cytosol)
   Genes: CP036346_1_391
   KEGG R00268; MetaNetX MNXR105305

6. Isocitrate:NADP+ oxidoreductase, EC 1.1.1.42
   NADP + D-threo-Isocitric acid <=> H+ + NADPH + Oxalosuccinate  (cytosol)
   Genes: CP036346_1_391

7. Isocitrate:NADP+ oxidoreductase, EC 1.1.1.42
   NADP + D-erythro-Isocitric acid <=> H+ + NADPH + Oxalosuccinate  (cytosol)
   Genes: CP036346_1_391

8. isocitrate hydro-lyase (cis-aconitate-forming), EC 4.2.1.3
   Isocitrate <=> H2O + cis-Aconitate  (cytosol)
   Genes: CP036346_1_390
   KEGG R01900; MetaNetX MNXR95387

9. citrate hydro-lyase (cis-aconitate-forming), EC 4.2.1.3
   Citrate <=> H2O + cis-Aconitate  (cytosol)
   Genes: CP036346_1_390
   KEGG R01325; MetaNetX MNXR95386

10. isocitrate hydro-lyase (cis-aconitate-forming), EC 4.2.1.3
   D-threo-Isocitric acid <=> H2O + cis-Aconitate  (cytosol)
   Genes: CP036346_1_390

11. isocitrate hydro-lyase (cis-aconitate-forming), EC 4.2.1.3
   D-erythro-Isocitric acid <=> H2O + cis-Aconitate  (cytosol)
   Genes: CP036346_1_390

12. citrate hydroxymutase, EC 4.2.1.3
   Citrate <=> D-threo-Isocitric acid  (cytosol)
   Genes: CP036346_1_390

13. Isocitrate:NADP+ oxidoreductase (decarboxylating), EC 1.1.1.42
   NADP + D-threo-Isocitric acid => CO2 + NADPH + 2-Oxoglutarate  (cytosol)
   Genes: CP036346_1_391

14. citrate hydroxymutase, EC 4.2.1.3
   Citrate <=> D-erythro-Isocitric acid  (cytosol)
   Genes: CP036346_1_390

15. Isocitrate:NADP+ oxidoreductase (decarboxylating), EC 1.1.1.42
   NADP + D-erythro-Isocitric acid => CO2 + NADPH + 2-Oxoglutarate  (cytosol)
   Genes: CP036346_1_391